Menaquinone and Phylloquinone Biosynthesis in Staphylococcus aureus subsp. aureus NCTC 8325
Subsystem of Staphylococcus aureus subsp. aureus NCTC 8325 SEED model (ModelSEED/ProjectNotebooks), a genome-scale metabolic model of Staphylococcus aureus subsp. aureus NCTC 8325. It holds 8 reactions and 9 genes.

1. Chorismate hydroxymutase, EC 5.4.4.2
   Chorismate <-> Isochorismate  (cytosol)
   Genes: peg.944

2. 2-succinyl-5-enolpyruvyl-6-hydroxy-3-cyclohexene-1-carboxylate, EC 2.2.1.9
   2-Oxoglutarate + H+ + Isochorismate -> CO2 + 2-Succinyl-5-enolpyruvyl-6-hydroxy-3-cyclohexene-1-carboxylate  (cytosol)
   Genes: peg.945

3. 2-succinyl-6-hydroxy-2,4-cyclohexadiene-1-carboxylate synthase, EC 4.2.99.20
   2-Succinyl-5-enolpyruvyl-6-hydroxy-3-cyclohexene-1-carboxylate -> Pyruvate + SHCHC  (cytosol)
   Genes: peg.946

4. O-succinylbenzoate-CoA synthase, EC 4.2.1.-
   SHCHC -> H2O + Succinylbenzoate  (cytosol)
   Genes: peg.1808

5. O-Succinylbenzoate:CoA ligase (AMP-forming), EC 6.2.1.26
   ATP + CoA + H+ + Succinylbenzoate -> PPi + AMP + Succinylbenzoyl-CoA  (cytosol)
   Genes: peg.1809

6. rxn05024, EC 4.1.3.36
   H+ + Succinylbenzoyl-CoA -> H2O + 1,4-Dihydroxy-2-naphthoyl-CoA  (cytosol)
   Genes: peg.947

7. rxn04673, EC 2.5.1.-
   1-4-Dihydroxy-2-naphthoate + Phytyl diphosphate -> CO2 + PPi + H+ + Demethylphylloquinone  (cytosol)
   Genes: peg.942

8. rxn04674, EC 2.1.1.-
   S-Adenosyl-L-methionine + Demethylphylloquinone -> S-Adenosyl-homocysteine + H+ + Vitamin K1  (cytosol)
   Genes: (peg.1397) or (peg.246)